Pathway: Lipoic acid metabolism - Listeria monocytogenes CLIP 80459 (serotype 4b)
KEGG pathway lmc00785
Organism: Listeria monocytogenes CLIP 80459 (serotype 4b) (Prokaryotes > Bacteria > Bacilli > Listeria)
Genes are placed on KEGG's reference pathway by orthology. The organism may not use every step.
Class: Metabolism > Metabolism of cofactors and vitamins

## Pyruvate oxidation, pyruvate => acetyl-CoA (module M00307, complete in this genome)
(1) Pyruvate + Thiamin diphosphate => 2-(alpha-Hydroxyethyl)thiamine diphosphate. Pyruvate + Thiamin diphosphate <=> 2-(alpha-Hydroxyethyl)thiamine diphosphate + CO2 (R00014, EC 1.2.4.1). Catalysed by pyruvate dehydrogenase E1 component subunit alpha: pdhA (Lm4b_01072); pyruvate dehydrogenase E1 component subunit beta: PdhB (Lm4b_01073).
(2) 2-(alpha-Hydroxyethyl)thiamine diphosphate + Enzyme N6-(lipoyl)lysine <=> [Dihydrolipoyllysine-residue acetyltransferase] S-acetyldihydrolipoyllysine + Thiamin diphosphate (R03270, EC 1.2.4.1). Catalysed by pyruvate dehydrogenase E1 component subunit alpha: pdhA; pyruvate dehydrogenase E1 component subunit beta: PdhB.
(3) [Dihydrolipoyllysine-residue acetyltransferase] S-acetyldihydrolipoyllysine => Acetyl-CoA + Enzyme N6-(dihydrolipoyl)lysine. Acetyl-CoA + Enzyme N6-(dihydrolipoyl)lysine <=> CoA + [Dihydrolipoyllysine-residue acetyltransferase] S-acetyldihydrolipoyllysine (R02569, EC 2.3.1.12). Catalysed by pyruvate dehydrogenase E2 component (dihydrolipoyllysine-residue acetyltransferase): pdhC (Lm4b_01074).
  Alternative to steps 1-3: Pyruvate => Acetyl-CoA. Pyruvate + CoA + NAD+ <=> Acetyl-CoA + CO2 + NADH + H+ (R00209, EC 1.2.1.104). Catalysed by pyruvate dehydrogenase E1 component subunit alpha: pdhA; pyruvate dehydrogenase E1 component subunit beta: PdhB; dihydrolipoyl dehydrogenase: PdhD (Lm4b_01075), Lm4b_01380; pyruvate dehydrogenase E2 component (dihydrolipoyllysine-residue acetyltransferase): pdhC. Alternatively: 2 Reduced ferredoxin + Acetyl-CoA + CO2 + 2 H+ <=> 2 Oxidized ferredoxin + Pyruvate + CoA (R01196, EC 1.2.7.1). Catalysed by pyruvate-ferredoxin/flavodoxin oxidoreductase: nifJ (Lm4b_00845). Alternatively: Pyruvate + CoA + Oxidized flavodoxin <=> Acetyl-CoA + CO2 + Reduced flavodoxin (R10866, EC 1.2.8.1). Catalysed by pyruvate-ferredoxin/flavodoxin oxidoreductase: nifJ.
(4) Enzyme N6-(dihydrolipoyl)lysine <=> Enzyme N6-(lipoyl)lysine. Enzyme N6-(dihydrolipoyl)lysine + NAD+ <=> Enzyme N6-(lipoyl)lysine + NADH + H+ (R07618, EC 1.8.1.4). Catalysed by dihydrolipoyl dehydrogenase: PdhD, Lm4b_01380.

## Glycine cleavage system (module M00621, complete in this genome)
(1) Glycine + Lipoylprotein <=> [Protein]-S8-aminomethyldihydrolipoyllysine + CO2 (R03425, EC 1.4.4.2). Catalysed by glycine cleavage system P protein (glycine dehydrogenase) subunit 1: Lm4b_01357; glycine cleavage system P protein (glycine dehydrogenase) subunit 2: Lm4b_01358.
(2) [Protein]-S8-aminomethyldihydrolipoyllysine + Tetrahydrofolate <=> Dihydrolipoylprotein + 5,10-Methylenetetrahydrofolate + Ammonia (R04125, EC 2.1.2.10). Catalysed by glycine cleavage system T protein (aminomethyltransferase): Lm4b_01356.
(3) Dihydrolipoylprotein <=> Lipoylprotein. Dihydrolipoylprotein + NAD+ <=> Lipoylprotein + NADH + H+ (R03815, EC 1.8.1.4). Catalysed by dihydrolipoyl dehydrogenase: PdhD, Lm4b_01380.
(4) From the substrate of step 2: Glycine + Tetrahydrofolate => Ammonia + 5,10-Methylenetetrahydrofolate. Glycine + Tetrahydrofolate + NAD+ <=> 5,10-Methylenetetrahydrofolate + Ammonia + CO2 + NADH + H+ (R01221, EC 1.4.1.27). Catalysed by glycine cleavage system P protein (glycine dehydrogenase) subunit 1: Lm4b_01357; glycine cleavage system P protein (glycine dehydrogenase) subunit 2: Lm4b_01358; dihydrolipoyl dehydrogenase: PdhD, Lm4b_01380; glycine cleavage system T protein (aminomethyltransferase): Lm4b_01356; glycine cleavage system H protein: Lm4b_02393.

## Further reactions
  Dihydrolipoylprotein => Enzyme N6-(dihydrolipoyl)lysine. Dihydrolipoylprotein + Lipoyl-carrier protein E2 <=> Glycine cleavage system H + Enzyme N6-(dihydrolipoyl)lysine (R12432, EC 2.3.1.204). Catalysed by lipoyl-[GcvH]:protein N-lipoyltransferase: Lm4b_02534.
  Links Enzyme N6-(dihydrolipoyl)lysine + 2-Methylpropanoyl-CoA and [Dihydrolipoyllysine-residue (2-methylpropanoyl)transferase] S-(2-methylpropanoyl)dihydrolipoyllysine. 2-Methylpropanoyl-CoA + Enzyme N6-(dihydrolipoyl)lysine <=> CoA + [Dihydrolipoyllysine-residue (2-methylpropanoyl)transferase] S-(2-methylpropanoyl)dihydrolipoyllysine (R02662, EC 2.3.1.168). Catalysed by 2-oxoisovalerate dehydrogenase E2 component (dihydrolipoyl transacylase): Lm4b_01383.
  Links Enzyme N6-(dihydrolipoyl)lysine + (S)-2-Methylbutanoyl-CoA and [Dihydrolipoyllysine-residue (2-methylpropanoyl)transferase] S-(2-methylbutanoyl)dihydrolipoyllysine. (S)-2-Methylbutanoyl-CoA + Enzyme N6-(dihydrolipoyl)lysine <=> CoA + [Dihydrolipoyllysine-residue (2-methylpropanoyl)transferase] S-(2-methylbutanoyl)dihydrolipoyllysine (R03174, EC 2.3.1.168). Catalysed by 2-oxoisovalerate dehydrogenase E2 component (dihydrolipoyl transacylase): Lm4b_01383.
  Links Enzyme N6-(dihydrolipoyl)lysine + 3-Methylbutanoyl-CoA and [Dihydrolipoyllysine-residue (2-methylpropanoyl)transferase] S-(3-methylbutanoyl)dihydrolipoyllysine. 3-Methylbutanoyl-CoA + Enzyme N6-(dihydrolipoyl)lysine <=> CoA + [Dihydrolipoyllysine-residue (2-methylpropanoyl)transferase] S-(3-methylbutanoyl)dihydrolipoyllysine (R04097, EC 2.3.1.168). Catalysed by 2-oxoisovalerate dehydrogenase E2 component (dihydrolipoyl transacylase): Lm4b_01383.
  Links Thiamin diphosphate + 3-Methyl-2-oxobutanoic acid and 2-Methyl-1-hydroxypropyl-ThPP. 3-Methyl-2-oxobutanoic acid + Thiamin diphosphate <=> 2-Methyl-1-hydroxypropyl-ThPP + CO2 (R07599, EC 1.2.4.4). Catalysed by 2-oxoisovalerate dehydrogenase E1 component subunit alpha: Lm4b_01381; 2-oxoisovalerate dehydrogenase E1 component subunit beta: Lm4b_01382.
  Links 2-Methyl-1-hydroxypropyl-ThPP + Enzyme N6-(lipoyl)lysine and Thiamin diphosphate + [Dihydrolipoyllysine-residue (2-methylpropanoyl)transferase] S-(2-methylpropanoyl)dihydrolipoyllysine. 2-Methyl-1-hydroxypropyl-ThPP + Enzyme N6-(lipoyl)lysine <=> [Dihydrolipoyllysine-residue (2-methylpropanoyl)transferase] S-(2-methylpropanoyl)dihydrolipoyllysine + Thiamin diphosphate (R07600, EC 1.2.4.4). Catalysed by 2-oxoisovalerate dehydrogenase E1 component subunit alpha: Lm4b_01381; 2-oxoisovalerate dehydrogenase E1 component subunit beta: Lm4b_01382.
  Links Thiamin diphosphate + 4-Methyl-2-oxopentanoate and 3-Methyl-1-hydroxybutyl-ThPP. 4-Methyl-2-oxopentanoate + Thiamin diphosphate <=> 3-Methyl-1-hydroxybutyl-ThPP + CO2 (R07601, EC 1.2.4.4). Catalysed by 2-oxoisovalerate dehydrogenase E1 component subunit alpha: Lm4b_01381; 2-oxoisovalerate dehydrogenase E1 component subunit beta: Lm4b_01382.
  Links 3-Methyl-1-hydroxybutyl-ThPP + Enzyme N6-(lipoyl)lysine and Thiamin diphosphate + [Dihydrolipoyllysine-residue (2-methylpropanoyl)transferase] S-(3-methylbutanoyl)dihydrolipoyllysine. 3-Methyl-1-hydroxybutyl-ThPP + Enzyme N6-(lipoyl)lysine <=> [Dihydrolipoyllysine-residue (2-methylpropanoyl)transferase] S-(3-methylbutanoyl)dihydrolipoyllysine + Thiamin diphosphate (R07602, EC 1.2.4.4). Catalysed by 2-oxoisovalerate dehydrogenase E1 component subunit alpha: Lm4b_01381; 2-oxoisovalerate dehydrogenase E1 component subunit beta: Lm4b_01382.
  Links Thiamin diphosphate + (S)-3-Methyl-2-oxopentanoic acid and 2-Methyl-1-hydroxybutyl-ThPP. (S)-3-Methyl-2-oxopentanoic acid + Thiamin diphosphate <=> 2-Methyl-1-hydroxybutyl-ThPP + CO2 (R07603, EC 1.2.4.4). Catalysed by 2-oxoisovalerate dehydrogenase E1 component subunit alpha: Lm4b_01381; 2-oxoisovalerate dehydrogenase E1 component subunit beta: Lm4b_01382.
  Links 2-Methyl-1-hydroxybutyl-ThPP + Enzyme N6-(lipoyl)lysine and Thiamin diphosphate + [Dihydrolipoyllysine-residue (2-methylpropanoyl)transferase] S-(2-methylbutanoyl)dihydrolipoyllysine. 2-Methyl-1-hydroxybutyl-ThPP + Enzyme N6-(lipoyl)lysine <=> [Dihydrolipoyllysine-residue (2-methylpropanoyl)transferase] S-(2-methylbutanoyl)dihydrolipoyllysine + Thiamin diphosphate (R07604, EC 1.2.4.4). Catalysed by 2-oxoisovalerate dehydrogenase E1 component subunit alpha: Lm4b_01381; 2-oxoisovalerate dehydrogenase E1 component subunit beta: Lm4b_01382.
  (R)-Lipoate => Lipoyl-AMP. ATP + (R)-Lipoate <=> Diphosphate + Lipoyl-AMP (R07770, EC 6.3.1.20). Catalysed by lipoate---protein ligase: Lm4b_00780, Lm4b_00950.
  Octanoic acid => [Lipoyl-carrier protein E2]-N6-octanoyl-L-lysine. ATP + Octanoic acid + Lipoyl-carrier protein E2 <=> [Lipoyl-carrier protein E2]-N6-octanoyl-L-lysine + AMP + Diphosphate (R12429, EC 6.3.1.20). Catalysed by lipoate---protein ligase: Lm4b_00780, Lm4b_00950.
  (R)-Lipoate => Lipoylprotein. ATP + (R)-Lipoate + Glycine cleavage system H <=> Lipoylprotein + AMP + Diphosphate (R12433, EC 6.3.1.20). Catalysed by lipoate---protein ligase: Lm4b_00780, Lm4b_00950.
  Dihydrolipoate => Dihydrolipoyl-AMP. ATP + Dihydrolipoate <=> Dihydrolipoyl-AMP + Diphosphate (R12434). Catalysed by lipoate---protein ligase: Lm4b_00780, Lm4b_00950.
  (R)-Lipoate => Enzyme N6-(lipoyl)lysine. ATP + (R)-Lipoate + Lipoyl-carrier protein E2 <=> Enzyme N6-(lipoyl)lysine + AMP + Diphosphate (R12449, EC 6.3.1.20). Catalysed by lipoate---protein ligase: Lm4b_00780, Lm4b_00950.

## Modules complete in this genome
  Glycine cleavage system (M00621)
  Pyruvate oxidation, pyruvate => acetyl-CoA (M00307)
